Monobactam biosynthesis - Bacillus cereus 03BB102
KEGG pathway bcx00261
Organism: Bacillus cereus 03BB102 (Prokaryotes > Bacteria > Bacilli > Bacillus)
Derived from the reference map by orthology, which does not show that the pathway is active here.
Class: Metabolism > Biosynthesis of other secondary metabolites

[Reactions]
L-4-Hydroxyphenylglycine + L-Arginine + L-Serine => Nocardicin G. 5 ATP + 3 L-4-Hydroxyphenylglycine + L-Arginine + L-Serine + H2O <=> 5 AMP + 5 Diphosphate + Nocardicin G + L-4-Hydroxyphenylglycyl-L-arginine (R10880). Catalysed by MbtH protein: BCA_2440.
L-Aspartate => 4-Phospho-L-aspartate. ATP + L-Aspartate <=> ADP + 4-Phospho-L-aspartate (R00480, EC 2.7.2.4). Catalysed by aspartate kinase: dapG1 (BCA_1819), dapG2 (BCA_3896).
Sulfate => Adenylyl sulfate. ATP + Sulfate <=> Diphosphate + Adenylyl sulfate (R00529, EC 2.7.7.4). Catalysed by sulfate adenylyltransferase: sat (BCA_1479).
Pyruvate + L-Aspartate 4-semialdehyde => (2S,4S)-4-Hydroxy-2,3,4,5-tetrahydrodipicolinate. L-Aspartate 4-semialdehyde + Pyruvate <=> (2S,4S)-4-Hydroxy-2,3,4,5-tetrahydrodipicolinate + H2O (R10147, EC 4.3.3.7). Catalysed by 4-hydroxy-tetrahydrodipicolinate synthase: dapA2 (BCA_3895), dapA1 (BCA_2913).
(2S,4S)-4-Hydroxy-2,3,4,5-tetrahydrodipicolinate => 2,3,4,5-Tetrahydrodipicolinate. 2,3,4,5-Tetrahydrodipicolinate + NAD+ + H2O <=> (2S,4S)-4-Hydroxy-2,3,4,5-tetrahydrodipicolinate + NADH + H+ (R04198, EC 1.17.1.8). Catalysed by 4-hydroxy-tetrahydrodipicolinate reductase: dapB (BCA_1591).
(2S,4S)-4-Hydroxy-2,3,4,5-tetrahydrodipicolinate => 2,3,4,5-Tetrahydrodipicolinate. 2,3,4,5-Tetrahydrodipicolinate + NADP+ + H2O <=> (2S,4S)-4-Hydroxy-2,3,4,5-tetrahydrodipicolinate + NADPH + H+ (R04199, EC 1.17.1.8). Catalysed by 4-hydroxy-tetrahydrodipicolinate reductase: dapB.

[Other genes on the map]
asd1 (BCA_2497): aspartate-semialdehyde dehydrogenase [K00133; EC 1.2.1.11]
asd2 (BCA_3897): aspartate-semialdehyde dehydrogenase [K00133; EC 1.2.1.11]
